One subsystem of AGORA2 Streptococcus pneumoniae GA06083, a genome-scale metabolic model of Streptococcus pneumoniae GA06083, version 2.01: 3 reactions and 4 genes.

1. 2-Oxobutanoate formate lyase, EC 2.3.1.54
   2-Oxobutanoate + CoA → Formate + Propanoyl-CoA  (cytosol)
   Genes: CN69_RS04465 or CN69_RS05365

2. Phosphate acetyltransferase, EC 2.3.1.8
   phosphate + Propanoyl-CoA → CoA + Propanoyl phosphate  (cytosol)
   Genes: CN69_RS08175

3. Propionate kinase, EC 2.7.2.1
   ADP + Propanoyl phosphate ⇌ ATP + Propionate  (cytosol)
   Genes: CN69_RS12590

Genes: CN69_RS04465, CN69_RS05365, CN69_RS12590, CN69_RS08175

Subsystem: Propanoate metabolism